One subsystem of KBase model GCF_000023845.1, a genome-scale metabolic model of Cryptobacterium curtum DSM 15641: 10 reactions and 3 genes.
The model file names no subsystems; reactions are grouped by the subsystem or pathway that their identifiers have in BiGG, VMH, KEGG or MetaCyc, so a group may be only a fragment of its pathway.

- ABEE + 2-Amino-4-hydroxy-6-hydroxymethyl-7-8-dihydropteridinediphosphate -> PPi + H+ + Dihydropteroate in the cytosol. 2-amino-4-hydroxy-6-hydroxymethyl-7,8-dihydropteridine-diphosphate:4-aminobenzoate 2-amino-4-hydroxydihydropteridine-6-methenyltransferase (EC 2.5.1.15), encoded by CCUR_RS01075.
- ABEE + 6-hydroxymethyl dihydropterin <-> H2O + Dihydropteroate in the cytosol. 2-amino-4-hydroxy-6-hydroxymethyl-7,8-dihydropteridine:4-aminobenzoate 2-amino-4-hydroxydihydropteridine-6-methenyltransferase (EC 2.5.1.15), encoded by CCUR_RS01075.
- ATP + L-Glutamate + Dihydropteroate -> ADP + Phosphate + H+ + Dihydrofolate in the cytosol. 7,8-dihydropteroate:L-glutamate ligase (ADP-forming) (EC 6.3.2.12, 6.3.2.17), encoded by CCUR_RS00745.
- H2O + GTP -> Formamidopyrimidine nucleoside triphosphate in the cytosol. GTP 8,9-hydrolase (EC 3.5.4.16), encoded by CCUR_RS05785.
- H2O + Formamidopyrimidine nucleoside triphosphate <-> Formate + H+ + 2,5-Diaminopyrimidine nucleoside triphosphate in the cytosol. formamidopyrimidine nucleoside triphosphate amidohydrolase (EC 3.5.4.16), encoded by CCUR_RS05785.
- 2,5-Diaminopyrimidine nucleoside triphosphate <-> 2,5-Diamino-6-(5'-triphosphoryl-3',4'-trihydroxy-2'-oxopentyl)- amino-4-oxopyrimidine in the cytosol. 2,5-Diaminopyrimidine nucleoside triphosphate mutase (EC 3.5.4.16), encoded by CCUR_RS05785.
- 2,5-Diamino-6-(5'-triphosphoryl-3',4'-trihydroxy-2'-oxopentyl)- amino-4-oxopyrimidine -> H2O + 7,8-Dihydroneopterin 3'-triphosphate in the cytosol. 2-Amino-4-hydroxy-6-(erythro-1,2,3-trihydroxypropyl) dihydropteridine triphosphate hydrolase (EC 3.5.4.16), encoded by CCUR_RS05785.
- 3 H2O + 7,8-Dihydroneopterin 3'-triphosphate -> 3 Phosphate + 3 H+ + Dihydroneopterin in the cytosol. 2-Amino-4-hydroxy-6-(erythro-1,2,3-trihydroxypropyl) dihydropteridine triphosphate phosphohydrolase (alkaline optimum) (EC 3.1.3.1), no gene assigned.
- Dihydroneopterin -> Glycolaldehyde + 6-hydroxymethyl dihydropterin in the cytosol. 2-amino-4-hydroxy-6-(D-erythro-1,2,3-trihydroxypropyl)-7,8-dihydropteridine glycolaldehyde-lyase (EC 4.1.2.25), no gene assigned.
- ATP + L-Glutamate + Tetrahydrofolate -> ADP + Phosphate + H+ + THF-L-glutamate in the cytosol. Tetrahydrofolate:L-glutamate gamma-ligase (ADP-forming) (EC 6.3.2.17), encoded by CCUR_RS00745.

Genes: CCUR_RS01075, CCUR_RS05785, CCUR_RS00745

Subsystem: Folate biosynthesis